One subsystem of sMtb_BiGG_Identifiers (Braden-Griebel/mycogeneexplorer), a genome-scale metabolic model of Mycobacterium tuberculosis H37Rv: 4 reactions and 9 genes.
The model file names no subsystems; reactions are grouped by the subsystem or pathway that their identifiers have in BiGG, VMH, KEGG or MetaCyc, so a group may be only a fragment of its pathway.

1. MNXR6565
   H+ + L-Lysine + NADPH + Oxygen <-> H2O + N6-Hydroxy-L-lysine + NADP+  (cytosol)
   Genes: mbtG [Rv2378c]

2. MBTA3
   Acetoacetate + H+ + N6-Hydroxy-L-lysine + N6-Hydroxy-L-lysine coupled to malonyl group + NADH + Salicylate + L-Threonine -> 6 H2O + Mycobactin with malonyl group + NAD+  (cytosol)
   Genes: mbtA [Rv2384] and mbtB [Rv2383c] and mbtC [Rv2382c] and mbtD [Rv2381c] and mbtE [Rv2380c] and mbtF [Rv2379c] and Rv2377c

3. MBTK3
   Malonyl-[acyl-carrier protein] + N6-Hydroxy-L-lysine -> Acyl-carrier protein + N6-Hydroxy-L-lysine coupled to malonyl group  (cytosol)
   Genes: mbtK [Rv1347c]

4. MBTA1
   Acetoacetate + H+ + N6-Hydroxy-L-lysine + N6-Hydroxy-L-lysine coupled to octadecenoyl group + NADH + Salicylate + L-Threonine -> 6 H2O + Mycobactin with octadecenoyl group + NAD+  (cytosol)
   Genes: mbtA [Rv2384] and mbtB [Rv2383c] and mbtC [Rv2382c] and mbtD [Rv2381c] and mbtE [Rv2380c] and mbtF [Rv2379c] and Rv2377c

Genes: mbtA, mbtB, mbtC, mbtD, mbtE, mbtF, Rv2377c, mbtK, mbtG

Subsystem: mycobactin biosynthesis